A KEGG organism pathway
Organism: Streptomyces rapamycinicus (Prokaryotes > Bacteria > Actinomycetota > Streptomyces) (part 2 of 3)
Genes are placed on KEGG's reference pathway by orthology. The organism may not use every step.

Reaction sequence 22 (genes listed for only part of it):
(2) dTDP-3,4-dioxo-2,6-dideoxy-D-glucose <=> dTDP-4-oxo-2,6-dideoxy-D-glucose. dTDP-3,4-dioxo-2,6-dideoxy-D-glucose + NADPH + H+ <=> dTDP-4-oxo-2,6-dideoxy-D-glucose + NADP+ (R05526, EC 1.1.1.384). Catalysed by dTDP-3,4-didehydro-2,6-dideoxy-alpha-D-glucose 3-reductase: M271_00410.
(3) dTDP-4-oxo-2,6-dideoxy-D-glucose <=> dTDP-4-oxo-2,6-dideoxy-L-mannose. Reaction R08597. No gene is listed for this step.
(4) dTDP-4-oxo-2,6-dideoxy-L-mannose <=> dTDP-L-olivose. Reaction R06434. No gene is listed for this step.

Reaction sequence 23 (genes listed for only part of it):
(1) L-Aspartate 4-semialdehyde => 2-Amino-4,5-dihydroxy-6-oxo-7-(phosphooxy)heptanoate. 2-Amino-4,5-dihydroxy-6-oxo-7-(phosphooxy)heptanoate <=> Glycerone phosphate + L-Aspartate 4-semialdehyde (R10673, EC 4.1.2.56). Catalysed by 2-amino-4,5-dihydroxy-6-oxo-7-(phosphooxy)heptanoate synthase: M271_02970.
(2) 2-Amino-4,5-dihydroxy-6-oxo-7-(phosphooxy)heptanoate <=> 3-Amino-4-hydroxybenzoate. 2-Amino-4,5-dihydroxy-6-oxo-7-(phosphooxy)heptanoate <=> 3-Amino-4-hydroxybenzoate + Orthophosphate + 2 H2O (R10469, EC 4.1.99.20). Catalysed by 3-amino-4-hydroxybenzoic acid synthase: M271_02965.
(3) 3-Amino-4-hydroxybenzoate <=> Grixazone B. Reaction R10720. No gene is listed for this step.

Reaction sequence 24 (genes listed for only part of it):
(1) Lycopene <=> gamma-Carotene (R05341, EC 5.5.1.19). Catalysed by lycopene beta-cyclase: M271_50795.
(2) gamma-Carotene <=> beta-Carotene (R03824, EC 5.5.1.19). Catalysed by lycopene beta-cyclase: M271_50795.
(3) beta-Carotene <=> beta-Cryptoxanthin. Reaction R07558. No gene is listed for this step.
(4) beta-Cryptoxanthin <=> Zeaxanthin. Reaction R07559. No gene is listed for this step.

Further reactions:
  3-Oxo-OPC8-CoA <=> OPC6-CoA. OPC6-CoA + Acetyl-CoA <=> CoA + 3-Oxo-OPC8-CoA (R07891, EC 2.3.1.16). Catalysed by acetyl-CoA acyltransferase: M271_06305, M271_08545, M271_34000, M271_44235, M271_00520, M271_00795, M271_14340, M271_49460, M271_50570.
  3-Oxo-OPC6-CoA <=> OPC4-CoA. OPC4-CoA + Acetyl-CoA <=> CoA + 3-Oxo-OPC6-CoA (R07895, EC 2.3.1.16). Catalysed by acetyl-CoA acyltransferase: M271_06305, M271_08545, M271_34000, M271_44235, M271_00520, M271_00795, M271_14340, M271_49460, M271_50570.
  3-Oxo-OPC4-CoA <=> (+)-7-Isojasmonic acid CoA. (+)-7-Isojasmonic acid CoA + Acetyl-CoA <=> CoA + 3-Oxo-OPC4-CoA (R07899, EC 2.3.1.16). Catalysed by acetyl-CoA acyltransferase: M271_06305, M271_08545, M271_34000, M271_44235, M271_00520, M271_00795, M271_14340, M271_49460, M271_50570.
  Acetyl-CoA <=> Acetoacetyl-CoA. 2 Acetyl-CoA <=> CoA + Acetoacetyl-CoA (R00238, EC 2.3.1.16, 2.3.1.9). Catalysed by acetyl-CoA C-acetyltransferase: M271_00505, M271_06305, M271_08545, M271_11400, M271_12355, M271_16960, M271_29240, M271_34000, M271_43375, M271_44190, M271_44235, M271_44270; acetyl-CoA acyltransferase: M271_06305, M271_08545, M271_34000, M271_44235, M271_00520, M271_00795, M271_14340, M271_49460, M271_50570.
  trans-Anhydromevalonate 5-phosphate <=> Isopentenyl phosphate. trans-Anhydromevalonate 5-phosphate <=> Isopentenyl phosphate + CO2 (R12895, EC 4.1.1.126). Catalysed by flavin prenyltransferase: M271_22275, M271_47640.
  Chorismate <=> 2-Amino-2-deoxyisochorismate. 2-Amino-2-deoxyisochorismate + L-Glutamate <=> Chorismate + L-Glutamine (R08956, EC 2.6.1.86). Catalysed by 2-amino-4-deoxychorismate synthase: M271_35750.
  5-Methylphenazine-1-carboxylate <=> Pyocyanine. 5-Methylphenazine-1-carboxylate + NADH + Oxygen <=> Pyocyanine + NAD+ + CO2 + H2O (R11346, EC 1.14.13.218). Catalysed by 5-methylphenazine-1-carboxylate 1-monooxygenase: M271_47475.
  Chorismate <=> Isochorismate (R01717, EC 5.4.4.2). Catalysed by isochorismate synthase: M271_03660.
  Isochorismate <=> 2-Succinyl-5-enolpyruvyl-6-hydroxy-3-cyclohexene-1-carboxylate. Isochorismate + 2-Oxoglutarate <=> 2-Succinyl-5-enolpyruvyl-6-hydroxy-3-cyclohexene-1-carboxylate + CO2 (R08165, EC 2.2.1.9). Catalysed by 2-succinyl-5-enolpyruvyl-6-hydroxy-3-cyclohexene-1-carboxylate synthase: M271_03650.
  (1R,6R)-6-Hydroxy-2-succinylcyclohexa-2,4-diene-1-carboxylate <=> 2-Succinylbenzoate. 2-Succinylbenzoate + H2O <=> (1R,6R)-6-Hydroxy-2-succinylcyclohexa-2,4-diene-1-carboxylate (R04031, EC 4.2.1.113). Catalysed by o-succinylbenzoate synthase: M271_03635, M271_46760.
  2-Phosphoglycolate <=> Glycolate. 2-Phosphoglycolate + H2O <=> Glycolate + Orthophosphate (R01334, EC 3.1.3.18). Catalysed by phosphoglycolate phosphatase: M271_27980, M271_42560.
  Glycolate + Oxygen <=> Glyoxylate + Hydrogen peroxide (R00475, EC 1.1.3.15). Catalysed by glycolate dehydrogenase FAD-linked subunit: M271_00915, M271_30220, M271_45115.
  Hydrogen peroxide <=> Oxygen. 2 Hydrogen peroxide <=> Oxygen + 2 H2O (R00009, EC 1.11.1.6). Catalysed by catalase: katE (M271_13050), M271_17875.
  Glycine <=> L-Serine. 5,10-Methylenetetrahydrofolate + Glycine + H2O <=> Tetrahydrofolate + L-Serine (R00945, EC 2.1.2.1). Catalysed by glycine hydroxymethyltransferase: M271_02360, M271_16400, M271_17115, M271_28555.
  Glycine <=> Ammonia. Glycine + Tetrahydrofolate + NAD+ <=> 5,10-Methylenetetrahydrofolate + Ammonia + CO2 + NADH + H+ (R01221, EC 1.4.1.27). Catalysed by glycine cleavage system P protein (glycine dehydrogenase): M271_43775; dihydrolipoyl dehydrogenase: M271_05010, M271_35495; glycine cleavage system T protein (aminomethyltransferase): M271_16390.
  Demethylmenaquinol <=> Menaquinol. Demethylmenaquinol + S-Adenosyl-L-methionine <=> Menaquinol + S-Adenosyl-L-homocysteine (R09736, EC 2.1.1.163). Catalysed by demethylmenaquinone methyltransferase / 2-methoxy-6-polyprenyl-1,4-benzoquinol methylase: M271_22145.
  Pretetramid <=> 6-Methylpretetramide. S-Adenosyl-L-methionine + Pretetramid <=> S-Adenosyl-L-homocysteine + 6-Methylpretetramide (R09189, EC 2.1.1.-). Catalysed by C-methyltransferase: M271_12995.
  6-Methylpretetramide <=> 4-Hydroxy-6-methylpretetramide. 6-Methylpretetramide + NADPH + Oxygen + H+ <=> 4-Hydroxy-6-methylpretetramide + NADP+ + H2O (R05463, EC 1.14.13.232). Catalysed by 6-methylpretetramide 4-monooxygenase: M271_30845.
  D-Fructose 6-phosphate <=> D-Mannose 6-phosphate. D-Mannose 6-phosphate <=> D-Fructose 6-phosphate (R00772, EC 5.3.1.8). Catalysed by mannose-6-phosphate isomerase: M271_29540, M271_47615.
  D-Mannose 6-phosphate <=> D-Mannose 1-phosphate (R01818, EC 5.4.2.8). Catalysed by phosphomannomutase: M271_28975, manB (M271_29525); mannose-1-phosphate guanylyltransferase / phosphomannomutase: M271_43725.
  D-Mannose 1-phosphate <=> GDP-mannose. GTP + D-Mannose 1-phosphate <=> Diphosphate + GDP-mannose (R00885, EC 2.7.7.13). Catalysed by mannose-1-phosphate guanylyltransferase: M271_29465; mannose-1-phosphate guanylyltransferase / phosphomannomutase: M271_43725.
  L-Galactose <=> L-Galactono-1,4-lactone. L-Galactose + NAD+ <=> L-Galactono-1,4-lactone + NADH + H+ (R07675, EC 1.1.1.122). Catalysed by D-threo-aldose 1-dehydrogenase: M271_38425, M271_42260.
  Isopenicillin N <=> Penicillin N (R04147, EC 5.1.1.17). Catalysed by isopenicillin-N epimerase: M271_39675.
  Tetracycline <=> Chlortetracycline. Tetracycline + FADH2 + Cl- + Oxygen + H+ <=> Chlortetracycline + FAD + 2 H2O (R11478, EC 1.14.19.49). Catalysed by tetracycline 7-halogenase / FADH2 O2-dependent halogenase: M271_09845.
  Glycine <=> 5-Aminolevulinate. Succinyl-CoA + Glycine <=> 5-Aminolevulinate + CoA + CO2 (R00830, EC 2.3.1.37). Catalysed by 5-aminolevulinate synthase: M271_46340.
  Anthranilate <=> Anthraniloyl-CoA. ATP + Anthranilate + CoA <=> AMP + Diphosphate + Anthraniloyl-CoA (R00982, EC 6.2.1.32). Catalysed by 2-aminobenzoate-CoA ligase: M271_00730.
  Anthraniloyl-CoA <=> 2-Methylquinolin-4-ol. Anthraniloyl-CoA + 2 Malonyl-CoA <=> 2-Methylquinolin-4-ol + 3 CO2 + 3 CoA (R12049, EC 2.3.1.-). Catalysed by acyl carrier protein: M271_30610, M271_30675, M271_33370, M271_43890, M271_43940.
  Indoleglycerol phosphate <=> Indole. Indoleglycerol phosphate <=> Indole + D-Glyceraldehyde 3-phosphate (R02340, EC 4.2.1.20). Catalysed by tryptophan synthase alpha chain: M271_36235; tryptophan synthase beta chain: M271_36230.
  L-Methionine <=> S-Adenosyl-L-methionine. Orthophosphate + Diphosphate + S-Adenosyl-L-methionine <=> ATP + L-Methionine + H2O (R00177, EC 2.5.1.6). Catalysed by S-adenosylmethionine synthetase: M271_10165.
  L-4-Hydroxyphenylglycine + L-Arginine + L-Serine <=> Nocardicin G. 5 ATP + 3 L-4-Hydroxyphenylglycine + L-Arginine + L-Serine + H2O <=> 5 AMP + 5 Diphosphate + Nocardicin G + L-4-Hydroxyphenylglycyl-L-arginine (R10880). Catalysed by MbtH protein: M271_00400, M271_09105, M271_09665, M271_31740, M271_40600, M271_46675.
  L-Tryptophan <=> Tryptamine. L-Tryptophan <=> Tryptamine + CO2 (R00685, EC 4.1.1.105, 4.1.1.28). Catalysed by aromatic-L-amino-acid/L-tryptophan decarboxylase: M271_49585.
  dTDP-3,4-dioxo-2,6-dideoxy-D-glucose <=> dTDP-4-oxo-2,6-dideoxy-D-allose. dTDP-3,4-dioxo-2,6-dideoxy-D-glucose + NADPH + H+ <=> dTDP-4-oxo-2,6-dideoxy-D-allose + NADP+ (R11051, EC 1.1.1.-). Catalysed by NDP-hexose C3-ketoreductase / dTDP-4-oxo-2-deoxy-alpha-D-pentos-2-ene 2,3-reductase: M271_06425.
  L-Aspartate <=> (2S)-2-Nitrobutanedioate. L-Aspartate + 3 NADPH + 3 H+ + 3 Oxygen <=> (2S)-2-Nitrobutanedioate + 3 NADP+ + 4 H2O (R12907, EC 1.14.13.248). Catalysed by L-aspartate N-monooxygenase (nitrosuccinate-forming): M271_33825.
  2-Hydroxy-5-methyl-1-naphthoate <=> 2,7-Dihydroxy-5-methyl-1-naphthoate. 2-Hydroxy-5-methyl-1-naphthoate + 2 Reduced ferredoxin + 2 H+ + Oxygen <=> 2,7-Dihydroxy-5-methyl-1-naphthoate + 2 Oxidized ferredoxin + H2O (R10796, EC 1.14.15.31). Catalysed by 2-hydroxy-5-methyl-1-naphthoate 7-hydroxylase: M271_14635, M271_32985.
  Monodechloroaminopyrrolnitrin <=> Aminopyrrolnitrin. Monodechloroaminopyrrolnitrin + FADH2 + Cl- + Oxygen + H+ <=> Aminopyrrolnitrin + FAD + 2 H2O (R11106, EC 1.14.19.-). Catalysed by tetracycline 7-halogenase / FADH2 O2-dependent halogenase: M271_09845.
  delta-Carotene <=> alpha-Carotene (R06962, EC 5.5.1.19). Catalysed by lycopene beta-cyclase: M271_50795.
  Fe-coproporphyrin III <=> Heme. Fe-coproporphyrin III + 2 Hydrogen peroxide <=> Heme + 2 CO2 + 4 H2O (R11522, EC 1.3.98.5). Catalysed by hydrogen peroxide-dependent heme synthase: M271_14275.
  L-Arogenate <=> L-Phenylalanine. L-Arogenate <=> L-Phenylalanine + H2O + CO2 (R00691, EC 4.2.1.51, 4.2.1.91). Catalysed by cyclohexadienyl dehydratase: M271_13530; prephenate dehydratase: M271_25555, M271_48375.
  3-Dehydroshikimate <=> 3,4-Dihydroxybenzoate. 3-Dehydroshikimate <=> 3,4-Dihydroxybenzoate + H2O (R01627, EC 4.2.1.118). Catalysed by 3-dehydroshikimate dehydratase: M271_18775.
  L-Lysine <=> Cadaverine. L-Lysine <=> Cadaverine + CO2 (R00462, EC 4.1.1.18). Catalysed by lysine decarboxylase: M271_20105.
  Cadaverine => N-Hydroxycadaverine. Cadaverine + FADH2 + Oxygen <=> N-Hydroxycadaverine + FAD + H2O (R13598, EC 1.14.13.-). Catalysed by putrescine/cadaverine/1,3-diaminopropane N-hydroxylase: M271_20110, M271_36335.
  trans,trans-Farnesyl diphosphate <=> di-trans,poly-cis-Undecaprenyl diphosphate. trans,trans-Farnesyl diphosphate + 8 Isopentenyl diphosphate <=> di-trans,poly-cis-Undecaprenyl diphosphate + 8 Diphosphate (R06447, EC 2.5.1.31). Catalysed by undecaprenyl diphosphate synthase: M271_30470, M271_32690.
  trans,trans-Farnesyl diphosphate <=> (1E,4S,5E,7R)-Germacra-1(10),5-dien-11-ol. trans,trans-Farnesyl diphosphate + H2O <=> (1E,4S,5E,7R)-Germacra-1(10),5-dien-11-ol + Diphosphate (R07647, EC 4.2.3.22). Catalysed by germacradienol/geosmin synthase: M271_26075.
  (1E,4S,5E,7R)-Germacra-1(10),5-dien-11-ol <=> Geosmin. (1E,4S,5E,7R)-Germacra-1(10),5-dien-11-ol + H2O <=> Geosmin + Acetone (R09487, EC 4.1.99.16). Catalysed by germacradienol/geosmin synthase: M271_26075.
  Acyl-carrier protein + Malonyl-CoA <=> Malonyl-[acyl-carrier protein]. Malonyl-CoA + Acyl-carrier protein <=> CoA + Malonyl-[acyl-carrier protein] (R01626, EC 2.3.1.39). Catalysed by [acyl-carrier-protein] S-malonyltransferase: M271_04615, M271_30670, M271_31675, M271_33380, M271_46345.
  Ultra-long-chain mono-unsaturated trans-2-enoyl-[acyl-carrier protein] <=> Ultra-long-chain mono-unsaturated acyl-[acyl-carrier protein]. Ultra-long-chain mono-unsaturated acyl-[acyl-carrier protein] + NAD+ <=> Ultra-long-chain mono-unsaturated trans-2-enoyl-[acyl-carrier protein] + NADH + H+ (R13269, EC 1.3.1.118). Catalysed by meromycolic acid enoyl-[acyl-carrier protein] reductase: M271_37235.
  Ultra-long-chain di-unsaturated trans-2-enoyl-[acyl-carrier protein] <=> Ultra-long-chain di-unsaturated acyl-[acyl-carrier protein]. Ultra-long-chain di-unsaturated acyl-[acyl-carrier protein] + NAD+ <=> Ultra-long-chain di-unsaturated trans-2-enoyl-[acyl-carrier protein] + NADH + H+ (R13273, EC 1.3.1.118). Catalysed by meromycolic acid enoyl-[acyl-carrier protein] reductase: M271_37235.
  Malonyl-CoA <=> 3,5-Dihydroxyphenylacetyl-CoA. 4 Malonyl-CoA <=> 3,5-Dihydroxyphenylacetyl-CoA + 3 CoA + 4 CO2 + H2O (R06625, EC 2.3.1.246). Catalysed by 3,5-dihydroxyphenylacetyl-CoA synthase: M271_00240, M271_09145.
  3,5-Dihydroxyphenylacetyl-CoA <=> 3,5-Dihydroxyphenylglyoxylate. 3,5-Dihydroxyphenylacetyl-CoA + Oxygen <=> 3,5-Dihydroxyphenylglyoxylate + CoA (R06624, EC 1.13.11.80). Catalysed by (3,5-dihydroxyphenyl)acetyl-CoA 1,2-dioxygenase: M271_00275, M271_09135.
  Acetyl-CoA <=> Malonyl-CoA. ATP + Acetyl-CoA + HCO3- <=> ADP + Orthophosphate + Malonyl-CoA (R00742, EC 6.4.1.2). Catalysed by acetyl-CoA/propionyl-CoA/long-chain acyl-CoA carboxylase, biotin carboxylase, biotin carboxyl carrier protein: M271_49155.
  Acetaldehyde <=> Acetate. Acetaldehyde + NAD+ + H2O <=> Acetate + NADH + H+ (R00710, EC 1.2.1.3). Catalysed by aldehyde dehydrogenase (NAD+): M271_00610, M271_27025, M271_28960, M271_34055, M271_39495, M271_44465, M271_50195.
  Acetate <=> Acetyl-CoA. ATP + Acetate + CoA <=> AMP + Diphosphate + Acetyl-CoA (R00235, EC 6.2.1.1). Catalysed by acetyl-CoA synthetase: M271_05560, M271_12010, M271_13670, M271_26485.
  Propanoyl-CoA + Acetyl-CoA <=> 2-Methylacetoacetyl-CoA. Propanoyl-CoA + Acetyl-CoA <=> CoA + 2-Methylacetoacetyl-CoA (R00927, EC 2.3.1.16). Catalysed by acetyl-CoA acyltransferase: M271_06305, M271_08545, M271_34000, M271_44235, M271_00520, M271_00795, M271_14340, M271_49460, M271_50570.
  cis-beta-D-Glucosyl-2-hydroxycinnamate <=> cis-2-Hydroxycinnamate. cis-beta-D-Glucosyl-2-hydroxycinnamate + H2O <=> cis-2-Hydroxycinnamate + D-Glucose (R04998, EC 3.2.1.21). Catalysed by beta-glucosidase: M271_06030, M271_08975, M271_15525, M271_33345, M271_46530; beta-glucosidase: M271_06110, M271_30940.
  Acetaldehyde <=> Acetate. Acetaldehyde + NADP+ + H2O <=> Acetate + NADPH + H+ (R00711, EC 1.2.1.-). Catalysed by aldehyde dehydrogenase: M271_09570.
  Malonyl-CoA <=> Dodecanoyl-[acyl-carrier protein]. Malonyl-CoA + Acetyl-CoA <=> Dodecanoyl-[acyl-carrier protein] (R11671). Catalysed by 3-oxoacyl-[acyl-carrier protein] reductase: M271_00790, M271_01595, M271_04300, M271_06315, M271_12375, M271_20020, M271_27650, M271_30690, M271_30855, M271_31375, M271_36085, M271_37090, M271_37230, M271_39895, M271_40530, M271_42090, M271_43955, M271_44225, M271_44505, M271_45035, M271_46205, M271_48570, M271_49060; [acyl-carrier-protein] S-malonyltransferase: M271_04615, M271_30670, M271_31675, M271_33380, M271_46345.
  L-Aspartate <=> Oxaloacetate. L-Aspartate + 2-Oxoglutarate <=> Oxaloacetate + L-Glutamate (R00355, EC 2.6.1.1). Catalysed by aspartate aminotransferase: M271_21730.
  Phosphoenolpyruvate + Glycerone <=> Pyruvate + Glycerone phosphate (R01012, EC 2.7.1.121). Catalysed by phosphoenolpyruvate---glycerone phosphotransferase subunit DhaK: M271_40265, M271_43295, M271_47325.
  Glycerone phosphate <=> sn-Glycerol 1-phosphate. sn-Glycerol 1-phosphate + NAD+ <=> Glycerone phosphate + NADH + H+ (R05679, EC 1.1.1.261). Catalysed by glycerol-1-phosphate dehydrogenase [NAD(P)+]: M271_11270.
  3-(O-Geranylgeranyl)-sn-glycerol 1-phosphate <=> 2,3-Bis-(O-geranylgeranyl)-sn-glycerol 1-phosphate. Geranylgeranyl diphosphate + 3-(O-Geranylgeranyl)-sn-glycerol 1-phosphate <=> Diphosphate + 2,3-Bis-(O-geranylgeranyl)-sn-glycerol 1-phosphate (R04520, EC 2.5.1.42). Catalysed by geranylgeranylglycerol-phosphate geranylgeranyltransferase: M271_47045.
  Glycerone phosphate <=> sn-Glycerol 1-phosphate. sn-Glycerol 1-phosphate + NADP+ <=> Glycerone phosphate + NADPH + H+ (R05680, EC 1.1.1.261). Catalysed by glycerol-1-phosphate dehydrogenase [NAD(P)+]: M271_11270.
  Pyruvate <=> Phosphoenolpyruvate. ATP + Pyruvate <=> ADP + Phosphoenolpyruvate (R00200, EC 2.7.1.40). Catalysed by pyruvate kinase: M271_16855, M271_36360.
  Pyruvate <=> Acetyl-CoA. Pyruvate + CoA + NAD+ <=> Acetyl-CoA + CO2 + NADH + H+ (R00209, EC 1.2.1.104). Catalysed by pyruvate dehydrogenase E1 component: M271_03070, M271_12105, M271_33445, M271_35475; dihydrolipoyl dehydrogenase: M271_05010, M271_35495; pyruvate dehydrogenase E2 component (dihydrolipoyllysine-residue acetyltransferase): M271_35485.
  Pyruvate <=> Acetyl-CoA. 2 Reduced ferredoxin + Acetyl-CoA + CO2 + 2 H+ <=> 2 Oxidized ferredoxin + Pyruvate + CoA (R01196, EC 1.2.7.11). Catalysed by 2-oxoglutarate/2-oxoacid ferredoxin oxidoreductase subunit alpha: M271_21985; 2-oxoglutarate/2-oxoacid ferredoxin oxidoreductase subunit beta: M271_21990.
  Oxaloacetate <=> Phosphoenolpyruvate. GTP + Oxaloacetate <=> GDP + Phosphoenolpyruvate + CO2 (R00431, EC 4.1.1.32). Catalysed by phosphoenolpyruvate carboxykinase (GTP): M271_19085.
  Oxaloacetate <=> Phosphoenolpyruvate. ITP + Oxaloacetate <=> IDP + Phosphoenolpyruvate + CO2 (R00726, EC 4.1.1.32). Catalysed by phosphoenolpyruvate carboxykinase (GTP): M271_19085.
  4-Coumarate <=> 4-Hydroxystyrene. 4-Coumarate <=> 4-Hydroxystyrene + CO2 (R02952, EC 4.1.1.102). Catalysed by flavin prenyltransferase: M271_22275, M271_47640.
  Sinapyl alcohol <=> Syringyl lignin (R03919, EC 1.11.1.21). Catalysed by catalase-peroxidase: M271_08830, M271_39365.
  3,4-Dihydroxy-L-phenylalanine <=> Dopamine. 3,4-Dihydroxy-L-phenylalanine <=> Dopamine + CO2 (R02080, EC 4.1.1.28). Catalysed by aromatic-L-amino-acid/L-tryptophan decarboxylase: M271_49585.
  Dopamine <=> 3,4-Dihydroxyphenylacetaldehyde. Dopamine + H2O + Oxygen <=> 3,4-Dihydroxyphenylacetaldehyde + Ammonia + Hydrogen peroxide (R04300, EC 1.4.3.21, 1.4.3.4). Catalysed by monoamine oxidase: M271_42250, M271_50520; primary-amine oxidase: M271_14090, M271_46705.
  3-(4-Hydroxyphenyl)pyruvate <=> (S)-4-Hydroxymandelate. 3-(4-Hydroxyphenyl)pyruvate + Oxygen <=> (S)-4-Hydroxymandelate + CO2 (R06632, EC 1.13.11.46). Catalysed by 4-hydroxymandelate synthase: M271_09160, M271_27680.
  (S)-4-Hydroxymandelate <=> 4-Hydroxyphenylglyoxylate. (S)-4-Hydroxymandelate + Oxygen <=> 4-Hydroxyphenylglyoxylate + Hydrogen peroxide (R06633, EC 1.1.3.46). Catalysed by 4-hydroxymandelate oxidase: M271_09165, M271_27675, M271_46055.
  4-Hydroxyphenylglyoxylate <=> L-4-Hydroxyphenylglycine. 4-Hydroxyphenylglyoxylate + L-Tyrosine <=> L-4-Hydroxyphenylglycine + 3-(4-Hydroxyphenyl)pyruvate (R06626, EC 2.6.1.103). Catalysed by (S)-3,5-dihydroxyphenylglycine transaminase: M271_00255, M271_09150.
  L-Tyrosine <=> 3-(4-Hydroxyphenyl)pyruvate. L-Tyrosine + 2-Oxoglutarate <=> 3-(4-Hydroxyphenyl)pyruvate + L-Glutamate (R00734, EC 2.6.1.1, 2.6.1.9). Catalysed by aspartate aminotransferase: M271_21730; histidinol-phosphate aminotransferase: M271_00335, M271_25440, M271_36120, M271_36970, M271_47035, M271_48185.
  L-Tyrosine <=> Tyramine. L-Tyrosine <=> Tyramine + CO2 (R00736, EC 4.1.1.28). Catalysed by aromatic-L-amino-acid/L-tryptophan decarboxylase: M271_49585.
  Coniferyl alcohol <=> Guaiacyl lignin (R02596, EC 1.11.1.21). Catalysed by catalase-peroxidase: M271_08830, M271_39365.
  4-Coumaryl alcohol <=> p-Hydroxyphenyl lignin (R04007, EC 1.11.1.21). Catalysed by catalase-peroxidase: M271_08830, M271_39365.
  all-trans-Neurosporene <=> beta-Zeacarotene (R04801, EC 5.5.1.19). Catalysed by lycopene beta-cyclase: M271_50795.
  Isopentenyl diphosphate + Geranyl diphosphate <=> 2-cis,6-trans-Farnesyl diphosphate. Geranyl diphosphate + Isopentenyl diphosphate <=> 2-cis,6-trans-Farnesyl diphosphate + Diphosphate (R08528, EC 2.5.1.68). Catalysed by short-chain Z-isoprenyl diphosphate synthase: M271_18845.
  Dimethylallyl diphosphate <=> tRNA containing 6-isopentenyladenosine. Dimethylallyl diphosphate + tRNA adenine <=> Diphosphate + tRNA containing 6-isopentenyladenosine (R01122, EC 2.5.1.75). Catalysed by tRNA dimethylallyltransferase: M271_15015.
  Dimethylallyl diphosphate <=> 1-Hydroxy-2-methyl-2-butenyl 4-diphosphate. Dimethylallyl diphosphate + 2 Oxidized ferredoxin + H2O <=> 1-Hydroxy-2-methyl-2-butenyl 4-diphosphate + 2 Reduced ferredoxin + 2 H+ (R08210, EC 1.17.7.4). Catalysed by 4-hydroxy-3-methylbut-2-en-1-yl diphosphate reductase: M271_18680, M271_38035.
  Chorismate <=> 3-[(1-Carboxyvinyl)oxy]benzoate. Chorismate <=> 3-[(1-Carboxyvinyl)oxy]benzoate + H2O (R10666, EC 4.2.1.151). Catalysed by chorismate dehydratase: M271_22160.
  3-[(1-Carboxyvinyl)oxy]benzoate <=> 6-Amino-6-deoxyfutalosine. S-Adenosyl-L-methionine + 3-[(1-Carboxyvinyl)oxy]benzoate + H2O <=> 6-Amino-6-deoxyfutalosine + L-Methionine + HCO3- (R10667, EC 2.5.1.120). Catalysed by aminodeoxyfutalosine synthase: M271_22260.
  Dehypoxanthine futalosine <=> Cyclic dehypoxanthine futalosine. Dehypoxanthine futalosine + S-Adenosyl-L-methionine <=> Cyclic dehypoxanthine futalosine + 5'-Deoxyadenosine + L-Methionine (R08588, EC 1.21.98.1). Catalysed by cyclic dehypoxanthinyl futalosine synthase: M271_22155.
  Cyclic dehypoxanthine futalosine <=> 1,4-Dihydroxy-6-naphthoate. Cyclic dehypoxanthine futalosine <=> 1,4-Dihydroxy-6-naphthoate + Glycerone (R08589, EC 4.1.99.29). Catalysed by 5,8-dihydroxy-2-naphthoate synthase: M271_27995.
  Menaquinone <=> Menaquinol. Menaquinone + H+ + NADH <=> Menaquinol + NAD+ (R02964, EC 1.6.5.2). Catalysed by NAD(P)H dehydrogenase (quinone): M271_22870; NAD(P)H dehydrogenase (quinone): M271_01935, M271_02975, M271_49545; NAD(P)H dehydrogenase (quinone): M271_11740, M271_13310, M271_22000.
  6-Amino-6-deoxyfutalosine <=> Futalosine. 6-Amino-6-deoxyfutalosine + H2O <=> Futalosine + Ammonia (R10695, EC 3.5.4.40). Catalysed by aminodeoxyfutalosine deaminase: M271_15600.
  Futalosine <=> Dehypoxanthine futalosine. Futalosine + H2O <=> Dehypoxanthine futalosine + Hypoxanthine (R08587, EC 3.2.2.26). Catalysed by futalosine hydrolase: M271_28000.
  Phenazine-1-carboxylate <=> 1-Hydroxyphenazine. Phenazine-1-carboxylate + NADH + Oxygen + H+ <=> 1-Hydroxyphenazine + NAD+ + CO2 + H2O (R11578, EC 1.14.13.218). Catalysed by 5-methylphenazine-1-carboxylate 1-monooxygenase: M271_47475.
  (2S,3S)-2,3-Dihydro-2,3-dihydroxybenzoate <=> 2,3-Dihydroxybenzoate. (2S,3S)-2,3-Dihydro-2,3-dihydroxybenzoate + NAD+ <=> 2,3-Dihydroxybenzoate + NADH + H+ (R01505, EC 1.3.1.28). Catalysed by 2,3-dihydro-2,3-dihydroxybenzoate dehydrogenase: M271_03640.
  2,3-Dihydroxybenzoate <=> Enterochelin. 6 ATP + 3 2,3-Dihydroxybenzoate + 3 L-Serine <=> Enterochelin + 6 AMP + 6 Diphosphate (R07644, EC 6.3.2.14). Catalysed by 2,3-dihydroxybenzoate---[aryl-carrier protein] ligase: M271_09920; L-serine---[L-seryl-carrier protein] ligase: M271_30130.
  Isochorismate <=> Salicylate. Isochorismate <=> Salicylate + Pyruvate (R06602, EC 4.2.99.21). Catalysed by salicylate synthetase: M271_09900.
  Phylloquinol <=> Phylloquinone. Phylloquinone + NADH + H+ <=> Phylloquinol + NAD+ (R03816, EC 1.6.5.2). Catalysed by NAD(P)H dehydrogenase (quinone): M271_22870; NAD(P)H dehydrogenase (quinone): M271_01935, M271_02975, M271_49545; NAD(P)H dehydrogenase (quinone): M271_11740, M271_13310, M271_22000.
  Diacetyl <=> (S)-Acetoin. Diacetyl + NADH + H+ <=> (S)-Acetoin + NAD+ (R09078, EC 1.1.1.304). Catalysed by meso-butanediol dehydrogenase / (S,S)-butanediol dehydrogenase / diacetyl reductase: M271_08285, M271_19795.
  L-Valine <=> 3-Methyl-2-oxobutanoic acid. L-Valine + Pyruvate <=> 3-Methyl-2-oxobutanoic acid + L-Alanine (R01215, EC 2.6.1.66). Catalysed by alanine-synthesizing transaminase: M271_19075.
  L-Valine <=> 3-Methyl-2-oxobutanoic acid. L-Valine + H2O + NAD+ <=> 3-Methyl-2-oxobutanoic acid + Ammonia + NADH + H+ (R01434, EC 1.4.1.23). Catalysed by valine dehydrogenase (NAD+): M271_23645.
  2-Oxoglutarate <=> Succinyl-CoA. 2 Reduced ferredoxin + Succinyl-CoA + CO2 + 2 H+ <=> 2 Oxidized ferredoxin + 2-Oxoglutarate + CoA (R01197, EC 1.2.7.11, 1.2.7.3). Catalysed by 2-oxoglutarate/2-oxoacid ferredoxin oxidoreductase subunit alpha: M271_21985; 2-oxoglutarate/2-oxoacid ferredoxin oxidoreductase subunit beta: M271_21990.
  2-Oxoglutarate <=> Succinyl-CoA. 2-Oxoglutarate + CoA + NAD+ <=> Succinyl-CoA + CO2 + NADH + H+ (R08549, EC 1.2.1.105). Catalysed by dihydrolipoyl dehydrogenase: M271_05010, M271_35495; 2-oxoglutarate dehydrogenase E2 component (dihydrolipoamide succinyltransferase): M271_44185.
  L-Glutamate <=> 2-Oxoglutarate. 2 L-Glutamate + NADP+ <=> L-Glutamine + 2-Oxoglutarate + NADPH + H+ (R00114, EC 1.4.1.13). Catalysed by glutamate synthase (NADPH) large chain: M271_36255; glutamate synthase (NADPH) small chain: gltD (M271_04995), gltD (M271_36260).
  L-Glutamate <=> L-Glutamyl 5-phosphate. ATP + L-Glutamate <=> ADP + L-Glutamyl 5-phosphate (R00239, EC 2.7.2.11). Catalysed by glutamate 5-kinase: M271_32260.
  L-Glutamate <=> N-Acetyl-L-glutamate. Acetyl-CoA + L-Glutamate <=> CoA + N-Acetyl-L-glutamate (R00259, EC 2.3.1.1). Catalysed by amino-acid N-acetyltransferase: M271_27265; glutamate N-acetyltransferase / amino-acid N-acetyltransferase: M271_10775; N-acetylglutamate synthase: M271_18250.
  N-Acetyl-L-glutamate <=> N-Acetyl-L-glutamate 5-phosphate. ATP + N-Acetyl-L-glutamate <=> ADP + N-Acetyl-L-glutamate 5-phosphate (R02649, EC 2.7.2.8). Catalysed by acetylglutamate kinase: M271_10770.
  L-Glutamate + L-Aspartate 4-semialdehyde <=> 2-Oxoglutarate + L-2,4-Diaminobutanoate (R06977, EC 2.6.1.76). Catalysed by diaminobutyrate-2-oxoglutarate transaminase: M271_14980, M271_36940.
  Links L-2,4-Diaminobutanoate and 1,3-Diaminopropane. L-2,4-Diaminobutanoate <=> 1,3-Diaminopropane + CO2 (R07650, EC 4.1.1.86). Catalysed by L-2,4-diaminobutyrate decarboxylase: M271_34370, M271_36330.
  Uroporphyrinogen I <=> Coproporphyrinogen I. Uroporphyrinogen I <=> Coproporphyrinogen I + 4 CO2 (R04972, EC 4.1.1.37). Catalysed by uroporphyrinogen decarboxylase: M271_14320, M271_39490.
  Coproporphyrinogen III <=> Coproporphyrin III. Coproporphyrinogen III + 3 Oxygen <=> Coproporphyrin III + 3 Hydrogen peroxide (R04178, EC 1.3.3.15). Catalysed by protoporphyrinogen/coproporphyrinogen III oxidase: M271_14280.
  Heme <=> Heme O. Heme + H2O + trans,trans-Farnesyl diphosphate <=> Heme O + Diphosphate (R07411, EC 2.5.1.141). Catalysed by heme o synthase: M271_36675.
  Heme O <=> Heme A. Heme O + H2O + 2 Acceptor <=> Heme A + 2 Reduced acceptor (R07412, EC 1.17.99.9). Catalysed by heme a synthase: M271_36690.
  Heme <=> Biliverdin. Heme + 6 Reduced ferredoxin + 3 Oxygen + 6 H+ <=> Biliverdin + Fe2+ + CO + 6 Oxidized ferredoxin + 3 H2O (R11579, EC 1.14.15.20). Catalysed by heme oxygenase (biliverdin-producing, ferredoxin): M271_35020.
  3-Phospho-D-glycerate <=> 3-Phospho-D-glyceroyl phosphate. ATP + 3-Phospho-D-glycerate <=> ADP + 3-Phospho-D-glyceroyl phosphate (R01512, EC 2.7.2.3). Catalysed by phosphoglycerate kinase: pgk (M271_36620).
  3-Phospho-D-glycerate <=> 3-Phosphonooxypyruvate. 3-Phospho-D-glycerate + NAD+ <=> 3-Phosphonooxypyruvate + NADH + H+ (R01513, EC 1.1.1.95). Catalysed by D-3-phosphoglycerate dehydrogenase / 2-oxoglutarate reductase: M271_16170, M271_41665, M271_42450.
  L-Serine <=> Pyruvate. L-Serine <=> Pyruvate + Ammonia (R00220, EC 4.3.1.17, 4.3.1.19). Catalysed by L-serine dehydratase: M271_16405; threonine dehydratase: M271_19160, M271_42000, M271_47130, M271_50335.
  L-Serine <=> O-Phospho-L-serine. O-Phospho-L-serine + H2O <=> L-Serine + Orthophosphate (R00582, EC 3.1.3.3). Catalysed by phosphoserine phosphatase: M271_25355, M271_37270.
  O-Phospho-L-serine <=> 3-Phosphonooxypyruvate. O-Phospho-L-serine + 2-Oxoglutarate <=> 3-Phosphonooxypyruvate + L-Glutamate (R04173, EC 2.6.1.52). Catalysed by phosphoserine aminotransferase: M271_28070.
  L-Serine <=> L-Cysteine. L-Serine + Hydrogen sulfide <=> L-Cysteine + H2O (R00891, EC 4.2.1.22). Catalysed by cystathionine beta-synthase: M271_02840, M271_29250.
  L-Serine <=> L-Cystathionine. L-Serine + L-Homocysteine <=> L-Cystathionine + H2O (R01290, EC 4.2.1.22). Catalysed by cystathionine beta-synthase: M271_02840, M271_29250.
  L-Cystathionine <=> L-Cysteine. L-Cystathionine + H2O <=> L-Cysteine + Ammonia + 2-Oxobutanoate (R01001, EC 4.4.1.1). Catalysed by cystathionine gamma-lyase: M271_25375.
  L-Cystathionine <=> L-Homocysteine. L-Cystathionine + H2O <=> L-Homocysteine + Ammonia + Pyruvate (R01286, EC 4.4.1.13). Catalysed by cysteine-S-conjugate beta-lyase: M271_03380, M271_08320.
  L-Homocysteine <=> L-Methionine. 5-Methyltetrahydrofolate + L-Homocysteine <=> Tetrahydrofolate + L-Methionine (R00946, EC 2.1.1.13). Catalysed by 5-methyltetrahydrofolate--homocysteine methyltransferase: M271_38475.
  2-(2'-Methylthio)ethylmalic acid <=> 3-(2'-Methylthio)ethylmalic acid (R08620, EC 4.2.1.170). Catalysed by 3-isopropylmalate/(R)-2-methylmalate dehydratase large subunit: M271_15985.
  2-Oxo-5-methylthiopentanoic acid <=> Homomethionine. 2-Oxo-5-methylthiopentanoic acid + L-Amino acid <=> Homomethionine + 2-Oxo acid (R08622, EC 2.6.1.-). Catalysed by branched-chain amino acid aminotransferase: M271_10540, M271_16105.
  L-Homocysteine <=> L-Methionine. 5-Methyltetrahydropteroyltri-L-glutamate + L-Homocysteine <=> Tetrahydropteroyltri-L-glutamate + L-Methionine (R04405, EC 2.1.1.14). Catalysed by 5-methyltetrahydropteroyltriglutamate--homocysteine methyltransferase: M271_42500.
  L-Homocysteine <=> L-Methionine. S-Methyl-L-methionine + L-Homocysteine <=> 2 L-Methionine (R11063, EC 2.1.1.10). Catalysed by homocysteine S-methyltransferase: mmuM (M271_14585).
  D-Glycerate <=> 2-Phospho-D-glycerate. D-Glycerate + ATP <=> 2-Phospho-D-glycerate + ADP (R08572, EC 2.7.1.165). Catalysed by glycerate 2-kinase: M271_01795, M271_13290.
  2-Phospho-D-glycerate <=> Phosphoenolpyruvate. 2-Phospho-D-glycerate <=> Phosphoenolpyruvate + H2O (R00658, EC 4.2.1.11). Catalysed by enolase 1/2/3: eno (M271_29175).
  2-Phospho-D-glycerate <=> 3-Phospho-D-glycerate (R01518, EC 5.4.2.11). Catalysed by 2,3-bisphosphoglycerate-dependent phosphoglycerate mutase: gpmA (M271_27430).
  Ammonia <=> L-Glutamine. L-Glutamine + H2O <=> L-Glutamate + Ammonia (R00256, EC 3.5.1.2, 6.3.5.5). Catalysed by glutaminase: M271_17630; carbamoyl-phosphate synthase large subunit: M271_10200; carbamoyl-phosphate synthase small subunit: M271_10205; phosphoribosylformylglycinamidine synthase subunit PurQ / glutaminase: M271_23680.
  L-Proline <=> (S)-1-Pyrroline-5-carboxylate. L-Proline + NAD+ <=> (S)-1-Pyrroline-5-carboxylate + NADH + H+ (R01248, EC 1.5.1.2). Catalysed by pyrroline-5-carboxylate reductase: M271_22550, M271_24315.
  L-Proline <=> (S)-1-Pyrroline-5-carboxylate. L-Proline + NADP+ <=> (S)-1-Pyrroline-5-carboxylate + NADPH + H+ (R01251, EC 1.5.1.2). Catalysed by pyrroline-5-carboxylate reductase: M271_22550, M271_24315.
  L-Proline <=> (S)-1-Pyrroline-5-carboxylate. L-Proline + Quinone <=> (S)-1-Pyrroline-5-carboxylate + Hydroquinone (R01253, EC 1.5.5.2). Catalysed by proline dehydrogenase: M271_16135.
  ATP + Glycerol <=> ADP + sn-Glycerol 3-phosphate (R00847, EC 2.7.1.30). Catalysed by glycerol kinase: glpK (M271_07265), glpK (M271_38460), M271_40800, M271_42435, glpK (M271_43645), M271_46805.
  Links sn-Glycerol 3-phosphate and Glycerol. sn-Glycerol 3-phosphate + H2O <=> Glycerol + Orthophosphate (R00841, EC 3.1.3.21). Catalysed by glycerol-1-phosphatase: M271_37375.
  Links D-Glyceraldehyde and D-Glycerate. D-Glyceraldehyde + NAD+ + H2O <=> D-Glycerate + NADH + H+ (R01752, EC 1.2.1.3). Catalysed by aldehyde dehydrogenase (NAD+): M271_00610, M271_27025, M271_28960, M271_34055, M271_39495, M271_44465, M271_50195.
  CDP-diacylglycerol <=> Phosphatidylserine. CDP-diacylglycerol + L-Serine <=> CMP + Phosphatidylserine (R01800, EC 2.7.8.8). Catalysed by CDP-diacylglycerol---serine O-phosphatidyltransferase: M271_13285.
  Phosphatidylserine <=> Phosphatidylethanolamine. Phosphatidylserine <=> Phosphatidylethanolamine + CO2 (R02055, EC 4.1.1.65). Catalysed by phosphatidylserine decarboxylase: M271_13280.
  Phosphatidate <=> CDP-diacylglycerol. CTP + Phosphatidate <=> Diphosphate + CDP-diacylglycerol (R01799, EC 2.7.7.41). Catalysed by phosphatidate cytidylyltransferase: M271_15665, M271_26280.
  Phosphatidate <=> 1-Acyl-sn-glycerol 3-phosphate. Phosphatidate + CoA <=> 1-Acyl-sn-glycerol 3-phosphate + Acyl-CoA (R02241, EC 2.3.1.51). Catalysed by 1-acyl-sn-glycerol-3-phosphate acyltransferase: M271_10675, M271_35730, M271_37515.
  Phosphatidylcholine <=> 1,2-Diacyl-sn-glycerol. Phosphatidylcholine + H2O <=> 1,2-Diacyl-sn-glycerol + Choline phosphate (R01312, EC 3.1.4.3). Catalysed by phospholipase C: M271_29405, M271_30790, M271_47650.

Name of this pathway: Biosynthesis of secondary metabolites - Streptomyces rapamycinicus
KEGG pathway src01110
